workspaceFinalTests12thSep (franciscozorrilla/Chalmers-iGEM2018): Fatty acid activation (cytosolic)
Organism: an organism or community that the file does not name
67 reactions.

1. Carboxylic Acid:Coa Ligase (AMP-Forming), EC 6.2.1.2
   AMP + butyryl-CoA + PPi ⇌ ATP + butyrate + CoA  (system)

2. Butyrate Coenzyme A Ligase, EC 6.2.1.2
   AMP + pentanoyl-CoA + PPi ⇌ ATP + CoA + valeric acid  (system)

3. Butyrate Coenzyme A Ligase, EC 6.2.1.2
   AMP + hexanoyl-CoA + PPi ⇌ ATP + CoA + hexanoic acid  (system)

4. Butyrate Coenzyme A Ligase, EC 6.2.1.2
   AMP + heptanoyl-CoA + PPi ⇌ ATP + CoA + heptylic acid  (system)

5. HMR_0174, EC 6.2.1.2
   AMP + octanoyl-CoA + PPi ⇌ ATP + CoA + octanoic acid  (system)

6. Butyrate Coenzyme A Ligase, EC 6.2.1.2
   AMP + nonanoyl-CoA + PPi ⇌ ATP + CoA + nonanoic acid  (system)

7. Butyrate Coenzyme A Ligase, EC 6.2.1.2
   AMP + decanoyl-CoA + PPi ⇌ ATP + CoA + decanoic acid  (system)

8. Butyrate Coenzyme A Ligase, EC 6.2.1.2
   AMP + PPi + undecanoyl-CoA ⇌ ATP + CoA + undecylic acid  (system)

9. Long-Chain-Fatty-Acid Coenzyme A Ligase, EC 6.2.1.3
   AMP + lauroyl-CoA + PPi ⇌ ATP + CoA + lauric acid  (system)

10. Long-Chain-Fatty-Acid Coenzyme A Ligase, EC 6.2.1.3
   AMP + PPi + tridecanoyl-CoA ⇌ ATP + CoA + tridecylic acid  (system)

11. HMR_0196, EC 6.2.1.3
   AMP + myristoyl-CoA + PPi ⇌ ATP + CoA + myristic acid  (system)

12. Long-Chain-Fatty-Acid Coenzyme A Ligase, EC 6.2.1.3
   (9E)-tetradecenoic acid + ATP + CoA ⇌ (9E)-tetradecenoyl-CoA + AMP + PPi  (system)

13. Long-Chain-Fatty-Acid Coenzyme A Ligase, EC 6.2.1.3
   (7Z)-tetradecenoic acid + ATP + CoA ⇌ (7Z)-tetradecenoyl-CoA + AMP + PPi  (system)

14. Long-Chain-Fatty-Acid Coenzyme A Ligase, EC 6.2.1.3
   5-tetradecenoyl-CoA + AMP + PPi ⇌ ATP + CoA + physeteric acid  (system)

15. HMR_0213, EC 6.2.1.3
   AMP + pentadecanoyl-CoA + PPi ⇌ ATP + CoA + pentadecylic acid  (system)

16. HMR_0217, EC 6.2.1.3
   AMP + palmitoyl-CoA + PPi ⇌ ATP + CoA + palmitate  (system)

17. HMR_0226, EC 6.2.1.3
   AMP + palmitoleoyl-CoA + PPi ⇌ ATP + CoA + palmitolate  (system)

18. Long-Chain-Fatty-Acid Coenzyme A Ligase, EC 6.2.1.3
   7-hexadecenoyl-CoA + AMP + PPi ⇌ 7-palmitoleic acid + ATP + CoA  (system)

19. HMR_0237, EC 6.2.1.3
   AMP + heptadecanoyl-CoA + PPi ⇌ ATP + CoA + margaric acid  (system)

20. Long-Chain-Fatty-Acid Coenzyme A Ligase, EC 6.2.1.3
   (10Z)-heptadecenoic acid + ATP + CoA ⇌ (10Z)-heptadecenoyl-CoA + AMP + PPi  (system)

21. Long-Chain-Fatty-Acid Coenzyme A Ligase, EC 6.2.1.3
   9-heptadecenoyl-CoA + AMP + PPi ⇌ 9-heptadecylenic acid + ATP + CoA  (system)

22. HMR_0249, EC 6.2.1.3
   AMP + PPi + stearoyl-CoA ⇌ ATP + CoA + stearate  (system)

23. Long-Chain-Fatty-Acid Coenzyme A Ligase, EC 6.2.1.3
   (13Z)-octadecenoic acid + ATP + CoA ⇌ (13Z)-octadecenoyl-CoA + AMP + PPi  (system)

24. Long-Chain-Fatty-Acid Coenzyme A Ligase, EC 6.2.1.3
   (13Z)-octadecenoyl-CoA + AMP + PPi ⇌ (7Z)-octadecenoic acid + ATP + CoA  (system)

25. HMR_0259, EC 6.2.1.3
   AMP + cis-vaccenoyl-CoA + PPi ⇌ ATP + cis-vaccenic acid + CoA  (system)

26. HMR_0263, EC 6.2.1.3
   ATP + CoA + oleate → AMP + oleoyl-CoA + PPi  (system)

27. Long-Chain-Fatty-Acid Coenzyme A Ligase, EC 6.2.1.3
   (9E)-octadecenoyl-CoA + AMP + PPi ⇌ ATP + CoA + elaidate  (system)

28. HMR_0275, EC 6.2.1.3
   (6Z,9Z)-octadecadienoic acid + ATP + CoA ⇌ (6Z,9Z)-octadecadienoyl-CoA + AMP + PPi  (system)

29. Long-Chain-Fatty-Acid Coenzyme A Ligase, EC 6.2.1.3
   AMP + nonadecanoyl-CoA + PPi ⇌ ATP + CoA + nonadecylic acid  (system)

30. HMR_0283, EC 6.2.1.3
   AMP + eicosanoyl-CoA + PPi ⇌ ATP + CoA + eicosanoate  (system)

31. Long-Chain-Fatty-Acid Coenzyme A Ligase, EC 6.2.1.3
   (13Z)-eicosenoic acid + ATP + CoA ⇌ (13Z)-eicosenoyl-CoA + AMP + PPi  (system)

32. Long-Chain-Fatty-Acid Coenzyme A Ligase, EC 6.2.1.3
   (11Z)-eicosenoyl-CoA + AMP + PPi ⇌ ATP + cis-gondoic acid + CoA  (system)

33. Long-Chain-Fatty-Acid Coenzyme A Ligase, EC 6.2.1.3
   9-eicosenoic acid + ATP + CoA ⇌ 9-eicosenoyl-CoA + AMP + PPi  (system)

34. Long-Chain-Fatty-Acid Coenzyme A Ligase, EC 6.2.1.3
   (8Z,11Z)-eicosadienoyl-CoA + AMP + PPi ⇌ 8,11-eicosadienoic acid + ATP + CoA  (system)

35. Long-Chain-Fatty-Acid Coenzyme A Ligase, EC 6.2.1.3
   (5Z,8Z,11Z)-eicosatrienoyl-CoA + AMP + PPi ⇌ ATP + CoA + mead acid  (system)

36. Long-Chain-Fatty-Acid Coenzyme A Ligase, EC 6.2.1.3
   AMP + heneicosanoyl-CoA + PPi ⇌ ATP + CoA + henicosanoic acid  (system)

37. HMR_0313, EC 6.2.1.3
   AMP + docosanoyl-CoA + PPi ⇌ ATP + behenic acid + CoA  (system)

38. Long-Chain-Fatty-Acid Coenzyme A Ligase, EC 6.2.1.3
   (13Z)-docosenoyl-CoA + AMP + PPi ⇌ ATP + cis-erucic acid + CoA  (system)

39. Long-Chain-Fatty-Acid Coenzyme A Ligase, EC 6.2.1.3
   (11Z)-docosenoyl-CoA + AMP + PPi ⇌ ATP + cis-cetoleic acid + CoA  (system)

40. Long-Chain-Fatty-Acid Coenzyme A Ligase, EC 6.2.1.3
   AMP + PPi + tricosanoyl-CoA ⇌ ATP + CoA + tricosanoic acid  (system)

41. HMR_0331, EC 6.2.1.3
   AMP + PPi + tetracosanoyl-CoA ⇌ ATP + CoA + lignocerate  (system)

42. HMR_0337, EC 6.2.1.3
   (15Z)-tetracosenoyl-CoA + AMP + PPi ⇌ ATP + CoA + nervonic acid  (system)

43. HMR_0341, EC 6.2.1.3
   AMP + hexacosanoyl-CoA + PPi ⇌ ATP + cerotic acid + CoA  (system)

44. Long-Chain-Fatty-Acid Coenzyme A Ligase, EC 6.2.1.3
   AMP + hexacosenoyl-CoA + PPi ⇌ ATP + CoA + ximenic acid  (system)

45. HMR_0349, EC 6.2.1.3
   AMP + linolenoyl-CoA + PPi ⇌ ATP + CoA + linolenate  (system)

46. HMR_0353, EC 6.2.1.3
   (6Z,9Z,12Z,15Z)-octadecatetraenoyl-CoA + AMP + PPi ⇌ ATP + CoA + stearidonic acid  (system)

47. HMR_0357, EC 6.2.1.3
   (8Z,11Z,14Z,17Z)-eicosatetraenoyl-CoA + AMP + PPi ⇌ ATP + CoA + omega-3-arachidonic acid  (system)

48. HMR_0361, EC 6.2.1.3
   (5Z,8Z,11Z,14Z,17Z)-eicosapentaenoyl-CoA + AMP + PPi ⇌ ATP + CoA + EPA  (system)

49. HMR_0365, EC 6.2.1.3
   (7Z,10Z,13Z,16Z,19Z)-docosapentaenoyl-CoA + AMP + PPi ⇌ ATP + CoA + DPA  (system)

50. HMR_0369, EC 6.2.1.3
   (9Z,12Z,15Z,18Z,21Z)-TPA + ATP + CoA ⇌ (9Z,12Z,15Z,18Z,21Z)-tetracosapentaenoyl-CoA + AMP + PPi  (system)

51. HMR_0373, EC 6.2.1.3
   (6Z,9Z,12Z,15Z,18Z,21Z)-THA + ATP + CoA ⇌ (6Z,9Z,12Z,15Z,18Z,21Z)-tetracosahexaenoyl-CoA + AMP + PPi  (system)

52. HMR_0377, EC 6.2.1.3
   (4Z,7Z,10Z,13Z,16Z,19Z)-docosahexaenoyl-CoA + AMP + PPi ⇌ ATP + CoA + DHA  (system)

53. Long-Chain-Fatty-Acid Coenzyme A Ligase, EC 6.2.1.3
   (11Z,14Z,17Z)-eicosatrienoic acid + ATP + CoA ⇌ (11Z,14Z,17Z)-eicosatrienoyl-CoA + AMP + PPi  (system)

54. Long-Chain-Fatty-Acid Coenzyme A Ligase, EC 6.2.1.3
   13,16,19-docosatrienoic acid + ATP + CoA ⇌ 13,16,19-docosatrienoyl-CoA + AMP + PPi  (system)

55. Long-Chain-Fatty-Acid Coenzyme A Ligase, EC 6.2.1.3
   10,13,16,19-docosatetraenoic acid + ATP + CoA ⇌ 10,13,16,19-docosatetraenoyl-CoA + AMP + PPi  (system)

56. Long-Chain-Fatty-Acid Coenzyme A Ligase, EC 6.2.1.3
   12,15,18,21-tetracosatetraenoic acid + ATP + CoA ⇌ 12,15,18,21-tetracosatetraenoyl-CoA + AMP + PPi  (system)

57. HMR_0397, EC 6.2.1.3
   AMP + linoleoyl-CoA + PPi ⇌ ATP + CoA + linoleate  (system)

58. HMR_0401, EC 6.2.1.3
   AMP + gamma-linolenoyl-CoA + PPi ⇌ ATP + CoA + gamma-linolenate  (system)

59. HMR_0405, EC 6.2.1.3
   AMP + dihomo-gamma-linolenoyl-CoA + PPi ⇌ ATP + CoA + dihomo-gamma-linolenate  (system)

60. HMR_0409, EC 6.2.1.3
   AMP + arachidonyl-CoA + PPi ⇌ arachidonate + ATP + CoA  (system)

61. HMR_0413, EC 6.2.1.3
   (7Z,10Z,13Z,16Z)-docosatetraenoyl-CoA + AMP + PPi ⇌ adrenic acid + ATP + CoA  (system)

62. HMR_0417, EC 6.2.1.3
   (9Z,12Z,15Z,18Z)-TTA + ATP + CoA ⇌ (9Z,12Z,15Z,18Z)-tetracosatetraenoyl-CoA + AMP + PPi  (system)

63. HMR_0421, EC 6.2.1.3
   (6Z,9Z,12Z,15Z,18Z)-TPA + ATP + CoA ⇌ (6Z,9Z,12Z,15Z,18Z)-tetracosapentaenoyl-CoA + AMP + PPi  (system)

64. HMR_0425, EC 6.2.1.3
   (4Z,7Z,10Z,13Z,16Z)-DPA + ATP + CoA ⇌ (4Z,7Z,10Z,13Z,16Z)-docosapentaenoyl-CoA + AMP + PPi  (system)

65. Long-Chain-Fatty-Acid Coenzyme A Ligase, EC 6.2.1.3
   (11Z,14Z)-eicosadienoic acid + ATP + CoA ⇌ (11Z,14Z)-eicosadienoyl-CoA + AMP + PPi  (system)

66. Long-Chain-Fatty-Acid Coenzyme A Ligase, EC 6.2.1.3
   (13Z,16Z)-docosadienoic acid + ATP + CoA ⇌ (13Z,16Z)-docosadienoyl-CoA + AMP + PPi  (system)

67. Long-Chain-Fatty-Acid Coenzyme A Ligase, EC 6.2.1.3
   10,13,16-docosatrienoyl-CoA + AMP + PPi ⇌ 10,13,16-docosatriynoic acid + ATP + CoA  (system)